Genome-scale metabolic model for hepatocytes, iHepatocytes2322 (RyanYip-Kat/scCompass): Transport, lysosome to ER
Organism: an organism or community that the file does not name
13 reactions.

- CDP-diacylglycerol-LD-PI pool [compartment l] => CDP-diacylglycerol-LD-PI pool [endoplasmic reticulum]. HMR_0612, no gene assigned.
- cholesterol-ester pool [compartment l] => cholesterol-ester pool [endoplasmic reticulum]. HMR 3597, no gene assigned.
- N-acetylglucosamine [compartment l] <=> N-acetylglucosamine [endoplasmic reticulum]. HMR_4961, no gene assigned.
- cholesterol [compartment l] <=> cholesterol [endoplasmic reticulum]. HMR_5045, no gene assigned.
- TAG-LD pool [compartment l] => TAG-LD pool [endoplasmic reticulum]. HMR_5248, no gene assigned.
- SM pool [compartment l] => SM pool [endoplasmic reticulum]. HMR 5249, no gene assigned.
- PI pool [compartment l] => PI pool [endoplasmic reticulum]. HMR_5250, no gene assigned.
- PC-LD pool [compartment l] => PC-LD pool [endoplasmic reticulum]. HMR_5251, no gene assigned.
- PE-LD pool [compartment l] => PE-LD pool [endoplasmic reticulum]. HMR_5252, no gene assigned.
- PS-LD pool [compartment l] => PS-LD pool [endoplasmic reticulum]. HMR_5253, no gene assigned.
- 2-lysolecithin pool [compartment l] => 2-lysolecithin pool [endoplasmic reticulum]. HMR_5255, no gene assigned.
- [protein]-L-serine [compartment l] <=> [protein]-L-serine [endoplasmic reticulum]. HMR 7198, no gene assigned.
- [protein]-L-asparagine [compartment l] <=> [protein]-L-asparagine [endoplasmic reticulum]. HMR_7284, no gene assigned.